Pathway: Naphthalene degradation - Staphylococcus aureus subsp. aureus ED133
KEGG pathway sue00626
Organism: Staphylococcus aureus subsp. aureus ED133 (Prokaryotes > Bacteria > Bacilli > Staphylococcus)
Genes are placed on KEGG's reference pathway by orthology. The organism may not use every step.
Class: Metabolism > Xenobiotics biodegradation and metabolism

Reactions
* 1-Hydroxymethylnaphthalene => 1-Naphthaldehyde. 1-Hydroxymethylnaphthalene + NAD+ <=> 1-Naphthaldehyde + NADH + H+ (R06917, EC 1.1.1.1). Catalysed by acetaldehyde dehydrogenase / alcohol dehydrogenase: SAOV_0095; alcohol dehydrogenase, propanol-preferring: SAOV_0640.
* (2-Naphthyl)methanol => 2-Naphthaldehyde. (2-Naphthyl)methanol + NAD+ <=> 2-Naphthaldehyde + NADH + H+ (R06927, EC 1.1.1.1). Catalysed by acetaldehyde dehydrogenase / alcohol dehydrogenase: SAOV_0095; alcohol dehydrogenase, propanol-preferring: SAOV_0640.
